Pathway: Carbapenem biosynthesis - Lysobacter antibioticus 76
KEGG pathway lab00332
Organism: Lysobacter antibioticus 76 (Prokaryotes > Bacteria > other Gammaproteobacteria > Lysobacter)
Projected from a reference pathway through KEGG orthologs, so not all of it need apply to this organism.
Class: Metabolism > Biosynthesis of other secondary metabolites

Carbapenems are broad-spectrum beta-lactam antibiotics, which are often considered as the antibiotics of last resort. A naturally occurring carbapenem, thienamycin, was first discovered in Streptomyces cattleya. This diagram shows how a simple carbapenem, carbapenem-3-carboxylate, is synthesized from malonyl-CoA and pyrroline-5-carboxylate. For structurally complex carbapenems, such as thienamycin, olivanic acid, epi-thienamycin and carbapenems of the OA-6129 group, uncertainty remains about the mechanism and timing for the inversion of the C-5 carbapenam bridgehead, the desaturation of the C-2/C-3 bond and the attachment of the C-2 and C-6 side chains.

Reactions:
L-Glutamate => L-Glutamyl 5-phosphate. ATP + L-Glutamate <=> ADP + L-Glutamyl 5-phosphate (R00239, EC 2.7.2.11). Catalysed by glutamate 5-kinase: proB (LA76x_3268).
L-Glutamyl 5-phosphate => L-Glutamate 5-semialdehyde. L-Glutamate 5-semialdehyde + Orthophosphate + NADP+ <=> L-Glutamyl 5-phosphate + NADPH + H+ (R03313, EC 1.2.1.41). Catalysed by glutamate-5-semialdehyde dehydrogenase: proA (LA76x_3267).
